A KEGG organism pathway
Organism: Brucella suis bv. 1 (Prokaryotes > Bacteria > Alphaproteobacteria > Brucella)
Projected from a reference pathway through KEGG orthologs, so not all of it need apply to this organism.

Reactions:
L-Selenocysteine => L-Alanine + Hydrogen selenide. L-Selenocysteine + Reduced acceptor <=> Hydrogen selenide + L-Alanine + Acceptor (R03599, EC 4.4.1.16). Catalysed by cysteine desulfurase / selenocysteine lyase: BSS2_I0912.
Selenate => Adenylyl selenate. ATP + Selenate <=> Diphosphate + Adenylyl selenate (R04929, EC 2.7.7.4). Catalysed by bifunctional enzyme CysN/CysC: cysNC (BSS2_I0191); sulfate adenylyltransferase subunit 2: cysD (BSS2_I0190).
L-Selenocystathionine => Selenohomocysteine. L-Selenocystathionine + H2O <=> Selenohomocysteine + Ammonia + Pyruvate (R04941, EC 4.4.1.13). Catalysed by cysteine-S-conjugate beta-lyase: metC (BSS2_I0721).
Selenohomocysteine => L-Selenomethionine. Selenohomocysteine + 5-Methyltetrahydropteroyltri-L-glutamate <=> L-Selenomethionine + Tetrahydropteroyltri-L-glutamate (R09365, EC 2.1.1.13). Catalysed by 5-methyltetrahydrofolate--homocysteine methyltransferase: metH (BSS2_I0185).
L-Selenomethionine => Methaneselenol. L-Selenomethionine + H2O <=> Methaneselenol + Ammonia + 2-Oxobutanoate (R04770, EC 4.4.1.11). Catalysed by methionine-gamma-lyase: BSS2_I1900.
L-Selenomethionine => Selenomethionyl-tRNA(Met). ATP + L-Selenomethionine + tRNA(Met) <=> AMP + Diphosphate + Selenomethionyl-tRNA(Met) (R04773, EC 6.1.1.10). Catalysed by methionyl-tRNA synthetase: metG (BSS2_I0969).
Selenite => Hydrogen selenide. Hydrogen selenide + 3 NADP+ + 3 H2O <=> Selenite + 3 NADPH + 5 H+ (R03596, EC 1.8.1.9). Catalysed by thioredoxin reductase (NADPH): trxB (BSS2_I1457).
Methylselenic acid => Methaneselenol. 2 NADPH + 2 H+ + Methylselenic acid <=> 2 NADP+ + 2 H2O + Methaneselenol (R09372, EC 1.8.1.9). Catalysed by thioredoxin reductase (NADPH): trxB.

This pathway is Selenocompound metabolism - Brucella suis bv. 1.
KEGG pathway bsf00450
Class: Metabolism > Metabolism of other amino acids
